# Viral life cycle - HIV-1 - Halobacterium salinarum R1
KEGG pathway hsl03250
Organism: Halobacterium salinarum R1 (Prokaryotes > Archaea > Methanobacteriota > Halobacterium)
Derived from the reference map by orthology, which does not show that the pathway is active here.
Class: Genetic Information Processing > Information processing in viruses

[Genes]
  ppiA (OE_3693F): CYPL-type peptidylprolyl isomerase [K03767; EC 5.2.1.8]
  spt4 (OE_3872R): transcription elongation factor Spt4 [K15171]
  spt5 (OE_1557R): transcription elongation factor Spt5 [K15172]
